Recon (CompBtBs/COBRAxy): Drug metabolism (part 6 of 7)
Organism: an organism or community that the file does not name
573 reactions and 55 genes.

418. efflux of rosuvastatin-5S-lactone into bile
   H2O [cytosol] + ATP [cytosol] + rosuvastatin-5S-lactone [cytosol] → H+ [cytosol] + ADP [cytosol] + Orthophosphate [cytosol] + rosuvastatin-5S-lactone [extracellular space]
   Genes: G_9429__46__1 [ABCG2]
   Note: ABCG2 is rosuvastatin efflux transporter; Russel, F. G. M. (2010). Transporters: Importance in Drug Absorption, Distribution, ; Removal, Enzyme- ; Transporter-Based Drug-Drug Interactions. K. S. Pang, A. D. Rodrigues ; R. M. Peter, Springer New York: 27-49.

419. conversion of lactone to open acid form of rosuvastatin, EC 3.1.1.81
   2 H2O + rosuvastatin-5S-lactone → 2 H+ + rosuvastatin  (cytosol)
   Genes: G_5446__46__1 [PON3]
   Evidence: PMID 14693307, 11256847, 22108655, 11950779, 15801541
   Note: Metabolites of rosuvastatin were, however, present in the circulation in this trial, ; 2 metabolites of rosuvastatin were identified in excreta: rosuvastatin-5S-lactone ; N-desmethyl rosuvastatin. The pharmacokinetic variables of rosuvastatin-5S-lactonean inactive metabolite of rosuvastatinhave been assessed in previous trials of rosuvastatin. Glucuronidation is an important intermediate step in formation of lactone forms of the statins.

420. efflux of thiomethyl-sulphoxide-acetaminophen-glucuronide into hepatic vein
   H2O [cytosol] + ATP [cytosol] + thiomethyl-sulphoxide-acetaminophen-glucuronide [cytosol] → H+ [cytosol] + ADP [cytosol] + Orthophosphate [cytosol] + thiomethyl-sulphoxide-acetaminophen-glucuronide [extracellular space]
   Evidence: PMID 1026559, 11215692
   Note: The urinary metabolites after a therapeutic dose of paracetamol were identified as free paracetamol, paracetamol sulphate, 3-hydroxy-paracetamol-3-sulphate, 3-methoxy-paracetamol sulphate, paracetamol glucuronide, 3-methoxy-paracetamol glucuronide, paracetamol 3-cysteine conjugate ; paracetamol 3-mercapturate Graham, G. ; M. Hicks (2004). Pharmacokinetics ; Metabolism of Paracetamol (Acetaminophen). Aspirin ; Related Drugs, CRC Press.

421. 3OHACMPitr
   3-hydroxy-acetaminophen [cytosol] ⇌ 3-hydroxy-acetaminophen [endoplasmic reticulum]

422. AM1ACCSitr
   AM1Ac (cyclosporine) [cytosol] ⇌ AM1Ac (cyclosporine) [endoplasmic reticulum]

423. AM1CGLCitr
   AM1c-glucuronide (cyclosporine) [cytosol] ⇌ AM1c-glucuronide (cyclosporine) [endoplasmic reticulum]

424. FVSTETitr
   des-isopropyl-dihydro-fluvastatin-tetranor [cytosol] ⇌ des-isopropyl-dihydro-fluvastatin-tetranor [endoplasmic reticulum]

425. glucuronidation of des-isopropyl-dihydro-fluvastatin-tetranor
   Uridine-5'-Diphosphate-Glucuronate + des-isopropyl-dihydro-fluvastatin-tetranor → H+ + Uridine Diphosphate + des-isopropyl-dihydro-fluvastatin-tetranor-glucuronide  (endoplasmic reticulum)
   Evidence: PMID 8104114

426. FVSTETGLUitr
   des-isopropyl-dihydro-fluvastatin-tetranor-glucuronide [cytosol] ⇌ des-isopropyl-dihydro-fluvastatin-tetranor-glucuronide [endoplasmic reticulum]

427. H2O2itr
   Hydrogen Peroxide [endoplasmic reticulum] ⇌ Hydrogen Peroxide [cytosol]

428. UDPRIBc
   H2O + NAD+ + Uridine-5'-Diphosphate-Glucuronate → NADH + CO2 + udp-ribose  (cytosol)

429. PAPSitr
   3'-Phosphoadenylyl Sulfate [endoplasmic reticulum] ⇌ 3'-Phosphoadenylyl Sulfate [cytosol]

430. sulphation of acetaminophen in hepatocytes, EC 2.8.2.1
   3'-Phosphoadenylyl Sulfate + acetaminophen/paracetamol → H+ + Adenosine 3,5-Bismonophosphate + sulphate-conjugate-acetaminophen  (cytosol)
   Genes: G_6817__46__3 [SULT1A1]
   Evidence: PMID 2088871, 11535246, 9194521, 11215692

431. efflux of acetaminophen-sulphate into hepatic vein
   H2O [cytosol] + ATP [cytosol] + sulphate-conjugate-acetaminophen [cytosol] → H+ [cytosol] + ADP [cytosol] + Orthophosphate [cytosol] + sulphate-conjugate-acetaminophen [extracellular space]
   Genes: G_8714__46__1 [ABCC3] or G_10257__46__1 [ABCC4]
   Evidence: PMID 17640958

432. conjugation of cyclosporine with sulphate for excretion in hepatocytes
   3'-Phosphoadenylyl Sulfate + cyclosporine → H+ + Adenosine 3,5-Bismonophosphate + cyclosporine-sulphate  (cytosol)
   Evidence: PMID 8361996

433. efflux of cyclosporine-sulphate into bile
   H2O [cytosol] + ATP [cytosol] + cyclosporine-sulphate [cytosol] → H+ [cytosol] + ADP [cytosol] + Orthophosphate [cytosol] + cyclosporine-sulphate [extracellular space]
   Evidence: PMID 9626758, 8361996, 8595701, 3276417, 1788988
   Note: No transport protein has been identified. Hepatic ABCB1 transporter is inhibited by cyclosporine. In rat studies, Cyclosporine A entered hepatocytes by passive diffusion ; was secreted by p-glycoprotein (PMID: 9626758) Russel, F. G. M. (2010). Transporters: Importance in Drug Absorption, Distribution, ; Removal, Enzyme- ; Transporter-Based Drug-Drug Interactions. K. S. Pang, A. D. Rodrigues ; R. M. Peter, Springer New York: 27-49.

434. efflux of cyclosporine-sulphate into hepatic vein
   cyclosporine-sulphate [cytosol] ⇌ cyclosporine-sulphate [extracellular space]
   Evidence: PMID 9626758, 8361996, 8595701, 3276417, 1788988
   Note: No transport protein has been identified. Hepatic ABCB1 transporter is inhibited by cyclosporine. In rat studies, Cyclosporine A entered hepatocytes by passive diffusion ; was secreted by p-glycoprotein (PMID: 9626758) Russel, F. G. M. (2010). Transporters: Importance in Drug Absorption, Distribution, ; Removal, Enzyme- ; Transporter-Based Drug-Drug Interactions. K. S. Pang, A. D. Rodrigues ; R. M. Peter, Springer New York: 27-49.

435. oxidation of tacrolimus in hepatocytes, EC 1.14.13.-, 1.14.14.1
   Oxygen + H+ + NADPH + Tacrolimus → H2O + NADP+ + 12-HT or M-VI, 12-hydroxy tacrolimus  (endoplasmic reticulum)
   Genes: G_1576__46__1 [CYP3A4] or G_1577__46__1 [CYP3A5]
   Evidence: PMID 16501005, 12190331, 7536652, 1382896, 17965516
   Note: Cytochrome P450 3A (CYP3A) is the subfamily of P450 isoforms responsible for the metabolism of tacrolimus (Sattler et al 1992; Bader et al 2000). Four primary metabolites ; four secondary metabolites have been identified in liver microsomal incubations (Iwasaki et al 1993, 1995). The primary metabolites, which account for most of the metabolic clearance of tacrolimus, are 13-O-desmethyl tacrolimus (13-DMT or M-I), 15-O-desmethyl tacrolimus (15-DMT or M-III), 31-O-desmethyl tacrolimus (31-DMT or M-II), ; 12-hydroxy tacrolimus (12-HT or M-VI).

436. 12HTACRitr
   12-HT or M-VI, 12-hydroxy tacrolimus [endoplasmic reticulum] ⇌ 12-HT or M-VI, 12-hydroxy tacrolimus [cytosol]

437. efflux of 12-hydroxy tacrolimus into intestinal lumen by ABC transporter
   H2O [cytosol] + ATP [cytosol] + 12-HT or M-VI, 12-hydroxy tacrolimus [cytosol] → H+ [cytosol] + ADP [cytosol] + Orthophosphate [cytosol] + 12-HT or M-VI, 12-hydroxy tacrolimus [extracellular space]
   Evidence: PMID 12190331
   Note: The metabolites of tacrolimus are better substrates of another active transporter than the parent, thus avoiding inhibition of metabolite efflux by the high concentrations of the parent drug.

438. exit of 12-hydroxy tacrolimus into portal blood
   12-HT or M-VI, 12-hydroxy tacrolimus [cytosol] ⇌ 12-HT or M-VI, 12-hydroxy tacrolimus [extracellular space]
   Evidence: PMID 12676880, 8732283
   Note: Tacrolimus is a drug with high permeability to the intestinal membrane ; the low oral dose, its absorption is considered to complete quickly in the upper intestine after oral administration. The authors have shown that tacrolimus is an intrinsically high-permeability drug, but shows significant site dependence in intestinal permeability. The permeability was found to be highest at jejunum followed by ileum ; colon. Tacrolimus is metabolized in the small intestine, ; the metabolites enter portal blood or lumen.

439. oxidation of 4-OH-midazolam to 1,4-Dihydroxy-midazolam in hepatocytes, EC 1.14.13.-, 1.14.14.1
   Oxygen + H+ + NADPH + 4-OH-midazolam → H2O + NADP+ + 1,4-Dihydroxy-midazolam  (endoplasmic reticulum)
   Genes: G_1576__46__1 [CYP3A4] or G_1577__46__1 [CYP3A5]
   Evidence: PMID 8689807, 3196361, 8185679, 18256203, 17635335
   Note: Midazolam is a commonly used short-acting benzodiazepine that is metabolized to one major metabolite, 1-hydroxymidazolam, ; a minor metabolite, 4-hydroxymidazolam. These metabolites are then rapidly converted to their glucuronide conjugates ; excreted into the urine. Secondary metabolism of one of the primary metabolites to 1,4-dihydroxymidazolam also occurs.

440. 14HMDZitr
   1,4-Dihydroxy-midazolam [endoplasmic reticulum] ⇌ 1,4-Dihydroxy-midazolam [cytosol]

441. efflux of 1,4-Dihydroxy-midazolam into hepatic vein
   1,4-Dihydroxy-midazolam [cytosol] ⇌ 1,4-Dihydroxy-midazolam [extracellular space]
   Evidence: PMID 18256203, 7199324
   Note: No transport protein has been identified. Diffusion reaction added based on physiologic evidence.

442. oxidation of 1-OH-midazolam to 1,4-Dihydroxy-midazolam in hepatocytes, EC 1.14.13.-, 1.14.14.1
   Oxygen + H+ + NADPH + 1'-OH-midazolam → H2O + NADP+ + 1,4-Dihydroxy-midazolam  (endoplasmic reticulum)
   Genes: G_1576__46__1 [CYP3A4] or G_1577__46__1 [CYP3A5]
   Evidence: PMID 8689807, 3196361, 8185679, 18256203, 17635335
   Note: Midazolam is a commonly used short-acting benzodiazepine that is metabolized to one major metabolite, 1-hydroxymidazolam, ; a minor metabolite, 4-hydroxymidazolam. These metabolites are then rapidly converted to their glucuronide conjugates ; excreted into the urine. Secondary metabolism of one of the primary metabolites to 1,4-dihydroxymidazolam also occurs.

443. glucuronidation of 1-OH-midazolam in enterocytes
   Uridine-5'-Diphosphate-Glucuronate + 1'-OH-midazolam → H+ + Uridine Diphosphate + 1'-OH-midazolam-glucuronide  (endoplasmic reticulum)
   Genes: G_54657__46__1 [UGT1A4] or G_7363__46__1 [UGT2B4] or G_7364__46__1 [UGT2B7]
   Evidence: PMID 17998299

444. oxidation of midazolam to 1-OH-midazolam in hepatocytes, EC 1.14.13.-, 1.14.14.1
   Oxygen + H+ + NADPH + Midazolam → H2O + NADP+ + 1'-OH-midazolam  (endoplasmic reticulum)
   Genes: G_1576__46__1 [CYP3A4] or G_1577__46__1 [CYP3A5]
   Evidence: PMID 8689807, 3196361, 8185679, 18256203, 17635335
   Note: Midazolam is a commonly used short-acting benzodiazepine that is metabolized to one major metabolite, 1-hydroxymidazolam, ; a minor metabolite, 4-hydroxymidazolam. These metabolites are then rapidly converted to their glucuronide conjugates ; excreted into the urine. Secondary metabolism of one of the primary metabolites to 1,4-dihydroxymidazolam also occurs.

445. 1OHMDZitr
   1'-OH-midazolam [endoplasmic reticulum] ⇌ 1'-OH-midazolam [cytosol]

446. efflux of 1-OH-midazolam into portal blood
   1'-OH-midazolam [cytosol] ⇌ 1'-OH-midazolam [extracellular space]
   Evidence: PMID 17498391
   Note: No transport protein identified, however midazolam has high lipophilicity to diffuse accross biological membranes.

447. conversion of 3-hydroxy-lovastatin lactone to acid form, EC 3.1.1.2
   H2O + 3''-hydroxy-lovastatin lactone form → H+ + 3''-hydroxy-lovastatin acid form  (cytosol)
   Genes: G_5446__46__1 [PON3]
   Evidence: PMID 1929403
   Note: liver microsomes prepared from rats, mice, ; humans catalyze the biotransformation of lovastatin to form 6beta-hydroxy, 6-exomethylene, ; 3-hydroxy products. The hydroxy acid forms of these metabolites are also inhibitors of HMG-CoA reductase.

448. release of 3-hydroxy-lovastatin acid form into bile
   H2O [cytosol] + ATP [cytosol] + 3''-hydroxy-lovastatin acid form [cytosol] → H+ [cytosol] + ADP [cytosol] + Orthophosphate [cytosol] + 3''-hydroxy-lovastatin acid form [extracellular space]
   Evidence: PMID 1929403
   Note: added for modeling purpose, this compound has not been detected yet. But this is formed in the human liver, may be excreted in trace amounts that could not be detected.

449. oxidation of acetaminophen to 3-OH-acetaminophen in hepatocytes, EC 1.14.13.-
   Oxygen + H+ + NADPH + acetaminophen/paracetamol → H2O + NADP+ + 3-hydroxy-acetaminophen  (endoplasmic reticulum)
   Genes: G_1548__46__1 [CYP2A6] or G_1571__46__1 [CYP2E1]
   Evidence: PMID 11095574
   Note: CYP2A6 seems to oxidize paracetamol preferentially to 3-OH-acetaminophen, which is a nontoxic metabolite in a 3:1 ratio to NAPQI Kalsi SS, W. D Waring WS, Dargan PI (2011). "Does cytochrome P450 liver isoenzyme induction increase the risk of liver toxicity after paracetamol overdose?" Open Access Emergency Medicine 3(1): 69-76

450. excretion of 4-beta-OH-gliclazide into bile
   H2O [cytosol] + ATP [cytosol] + 4-beta-OH-gliclazide [cytosol] → H+ [cytosol] + ADP [cytosol] + Orthophosphate [cytosol] + 4-beta-OH-gliclazide [extracellular space]
   Evidence: PMID 1794262
   Note: Gliclazide is extensively metabolized by the liver; its metabolites are excreted in both urine (60-70%) ; feces (10-20%). Gliclazide undergoes extensive hepatic metabolic biotransformation to give seven inactive metabolites. These metabolites are excreted in urine ; feces Sarkar, A Tiwari, A Bhasin, P. S Mitra, M. (2011). "Pharmacological ; Pharmaceutical Profile of Gliclazide: A Review Journal of Applied Pharmaceutical Science 1(9): 11-19, Zayed, M F. Nour El-Dien, et al. (2010). "Mass spectra of gliclazide drug at various ion sources temperature: Its thermal behavior ; molecular orbital calc

451. excretion of 4-beta-OH-gliclazide into hepatic vein
   4-beta-OH-gliclazide [cytosol] ⇌ 4-beta-OH-gliclazide [extracellular space]
   Evidence: PMID 8825191

452. oxidation of gliclazide to 4-beta-OH-gliclazide in hepatocytes
   Oxygen + H+ + NADPH + Gliclazide → H2O + NADP+ + 4-beta-OH-gliclazide  (endoplasmic reticulum)
   Evidence: PMID 18204476, 1794262, 17517049, 8825191, 3984386
   Note: Gliclazide is extensively metabolized in the liver (Davis et al 2000) to at least eight identified metabolites (Oida et al 1985; Campbell et al 1991; Taylor et al 1996). Tolylmethyl hydroxylation (to form methyl-hydroxy-gliclazide) followed by oxidation to the corresponding carboxylic acid (to form carboxygliclazide) is the major metabolic pathway of gliclazide. Gliclazide is extensively metabolised to at least 8 identified metabolites by three major metabolic routes: (a) oxidation of the tolyl group to carboxylic acid; (b) hydroxylation of the azabicyclo-octyl moiety; ; (c) glucuronidation. T

453. 4BHGLZitr
   4-beta-OH-gliclazide [endoplasmic reticulum] ⇌ 4-beta-OH-gliclazide [cytosol]

454. efflux of 4-OH-midazolam-glucuronide into hepatic vein
   4-OH-midazolam-glucuronide [cytosol] ⇌ 4-OH-midazolam-glucuronide [extracellular space]
   Evidence: PMID 18256203, 7199324
   Note: No transport protein has been identified. Diffusion reaction added based on physiologic evidence.

455. glucuronidation of 4-OH-midazolam in enterocytes
   Uridine-5'-Diphosphate-Glucuronate + 4-OH-midazolam → H+ + Uridine Diphosphate + 4-OH-midazolam-glucuronide  (endoplasmic reticulum)
   Genes: G_54657__46__1 [UGT1A4] or G_7363__46__1 [UGT2B4] or G_7364__46__1 [UGT2B7]
   Evidence: PMID 8689807, 3196361, 8185679, 18256203, 17998299

456. 4HMDGLUCitr
   4-OH-midazolam-glucuronide [endoplasmic reticulum] ⇌ 4-OH-midazolam-glucuronide [cytosol]

457. oxidation of midazolam to 4-OH-midazolam in hepatocytes, EC 1.14.13.-, 1.14.14.1
   Oxygen + H+ + NADPH + Midazolam → H2O + NADP+ + 4-OH-midazolam  (endoplasmic reticulum)
   Genes: G_1576__46__1 [CYP3A4] or G_1577__46__1 [CYP3A5]
   Evidence: PMID 8689807, 3196361, 8185679, 18256203, 17635335
   Note: Midazolam is a commonly used short-acting benzodiazepine that is metabolized to one major metabolite, 1-hydroxymidazolam, ; a minor metabolite, 4-hydroxymidazolam. These metabolites are then rapidly converted to their glucuronide conjugates ; excreted into the urine. Secondary metabolism of one of the primary metabolites to 1,4-dihydroxymidazolam also occurs.

458. 4OHMDZitr
   4-OH-midazolam [endoplasmic reticulum] ⇌ 4-OH-midazolam [cytosol]

459. efflux of 4-OH-midazolam into hepatic vein
   4-OH-midazolam [cytosol] ⇌ 4-OH-midazolam [extracellular space]
   Evidence: PMID 18256203, 7199324
   Note: No transport protein has been identified. Diffusion reaction added based on physiologic evidence.

460. excretion of 6-alpha-OH-gliclazide into bile
   H2O [cytosol] + ATP [cytosol] + 6-alpha-OH-gliclazide [cytosol] → H+ [cytosol] + ADP [cytosol] + Orthophosphate [cytosol] + 6-alpha-OH-gliclazide [extracellular space]
   Evidence: PMID 1794262
   Note: Gliclazide is extensively metabolized by the liver; its metabolites are excreted in both urine (60-70%) ; feces (10-20%). Gliclazide undergoes extensive hepatic metabolic biotransformation to give seven inactive metabolites. These metabolites are excreted in urine ; feces Sarkar, A Tiwari, A Bhasin, P. S Mitra, M. (2011). "Pharmacological ; Pharmaceutical Profile of Gliclazide: A Review Journal of Applied Pharmaceutical Science 1(9): 11-19, Zayed, M F. Nour El-Dien, et al. (2010). "Mass spectra of gliclazide drug at various ion sources temperature: Its thermal behavior ; molecular orbital calc

461. excretion of 6-alpha-OH-gliclazide into hepatic vein
   6-alpha-OH-gliclazide [cytosol] ⇌ 6-alpha-OH-gliclazide [extracellular space]
   Evidence: PMID 8825191

462. oxidation of gliclazide to 6-alpha-OH-gliclazide in hepatocytes
   Oxygen + H+ + NADPH + Gliclazide → H2O + NADP+ + 6-alpha-OH-gliclazide  (endoplasmic reticulum)
   Evidence: PMID 18204476, 1794262, 17517049, 8825191, 3984386
   Note: Gliclazide is extensively metabolized in the liver (Davis et al 2000) to at least eight identified metabolites (Oida et al 1985; Campbell et al 1991; Taylor et al 1996). Tolylmethyl hydroxylation (to form methyl-hydroxy-gliclazide) followed by oxidation to the corresponding carboxylic acid (to form carboxygliclazide) is the major metabolic pathway of gliclazide. Gliclazide is extensively metabolised to at least 8 identified metabolites by three major metabolic routes: (a) oxidation of the tolyl group to carboxylic acid; (b) hydroxylation of the azabicyclo-octyl moiety; ; (c) glucuronidation.

463. 6AHGLZitr
   6-alpha-OH-gliclazide [endoplasmic reticulum] ⇌ 6-alpha-OH-gliclazide [cytosol]

464. excretion of 6-beta-OH-gliclazide into bile
   H2O [cytosol] + ATP [cytosol] + 6-beta-OH-gliclazide [cytosol] → H+ [cytosol] + ADP [cytosol] + Orthophosphate [cytosol] + 6-beta-OH-gliclazide [extracellular space]
   Evidence: PMID 1794262
   Note: Gliclazide is extensively metabolized by the liver; its metabolites are excreted in both urine (60-70%) ; feces (10-20%). Gliclazide undergoes extensive hepatic metabolic biotransformation to give seven inactive metabolites. These metabolites are excreted in urine ; feces Sarkar, A Tiwari, A Bhasin, P. S Mitra, M. (2011). "Pharmacological ; Pharmaceutical Profile of Gliclazide: A Review Journal of Applied Pharmaceutical Science 1(9): 11-19, Zayed, M F. Nour El-Dien, et al. (2010). "Mass spectra of gliclazide drug at various ion sources temperature: Its thermal behavior ; molecular orbital calc

465. excretion of 6-beta-OH-gliclazide into hepatic vein
   6-beta-OH-gliclazide [cytosol] ⇌ 6-beta-OH-gliclazide [extracellular space]
   Evidence: PMID 8825191

466. excretion of 6-beta-OH-gliclazide-glucuronide into bile
   H2O [cytosol] + ATP [cytosol] + 6-beta-OH-gliclazide-glucuronide [cytosol] → H+ [cytosol] + ADP [cytosol] + Orthophosphate [cytosol] + 6-beta-OH-gliclazide-glucuronide [extracellular space]
   Evidence: PMID 1794262
   Note: Gliclazide is extensively metabolized by the liver; its metabolites are excreted in both urine (60-70%) ; feces (10-20%). Gliclazide undergoes extensive hepatic metabolic biotransformation to give seven inactive metabolites. These metabolites are excreted in urine ; feces Sarkar, A Tiwari, A Bhasin, P. S Mitra, M. (2011). "Pharmacological ; Pharmaceutical Profile of Gliclazide: A Review Journal of Applied Pharmaceutical Science 1(9): 11-19, Zayed, M F. Nour El-Dien, et al. (2010). "Mass spectra of gliclazide drug at various ion sources temperature: Its thermal behavior ; molecular orbital calc

467. excretion of 6-beta-OH-gliclazide-glucuronide into hepatic vein
   6-beta-OH-gliclazide-glucuronide [cytosol] ⇌ 6-beta-OH-gliclazide-glucuronide [extracellular space]
   Evidence: PMID 8825191

468. glucuronidation of 6-beta-OH-gliclazide-glucuronide in hepatocytes
   Uridine-5'-Diphosphate-Glucuronate + 6-beta-OH-gliclazide → H+ + Uridine Diphosphate + 6-beta-OH-gliclazide-glucuronide  (endoplasmic reticulum)
   Evidence: PMID 3984386

469. 6BHGLZGLCitr
   6-beta-OH-gliclazide-glucuronide [endoplasmic reticulum] ⇌ 6-beta-OH-gliclazide-glucuronide [cytosol]

470. oxidation of gliclazide to 6-beta-OH-gliclazide in hepatocytes, EC 1.14.13.-, 1.14.14.1
   Oxygen + H+ + NADPH + Gliclazide → H2O + NADP+ + 6-beta-OH-gliclazide  (endoplasmic reticulum)
   Genes: G_1559__46__1 [CYP2C9] or G_1558__46__1 [CYP2C8] or G_1565__46__1 [CYP2D6] or G_1557__46__1 [CYP2C19]
   Evidence: PMID 18204476, 1794262, 17517049, 8825191, 3984386
   Note: Gliclazide is extensively metabolized in the liver (Davis et al 2000) to at least eight identified metabolites (Oida et al 1985; Campbell et al 1991; Taylor et al 1996). Tolylmethyl hydroxylation (to form methyl-hydroxy-gliclazide) followed by oxidation to the corresponding carboxylic acid (to form carboxygliclazide) is the major metabolic pathway of gliclazide. Gliclazide is extensively metabolised to at least 8 identified metabolites by three major metabolic routes: (a) oxidation of the tolyl group to carboxylic acid; (b) hydroxylation of the azabicyclo-octyl moiety; ; (c) glucuronidation.

471. 6BHGLZitr
   6-beta-OH-gliclazide [endoplasmic reticulum] ⇌ 6-beta-OH-gliclazide [cytosol]

472. excretion of 7-alpha-OH-gliclazide into bile
   H2O [cytosol] + ATP [cytosol] + 7-alpha-OH-gliclazide [cytosol] → H+ [cytosol] + ADP [cytosol] + Orthophosphate [cytosol] + 7-alpha-OH-gliclazide [extracellular space]
   Evidence: PMID 1794262
   Note: Gliclazide is extensively metabolized by the liver; its metabolites are excreted in both urine (60-70%) ; feces (10-20%). Gliclazide undergoes extensive hepatic metabolic biotransformation to give seven inactive metabolites. These metabolites are excreted in urine ; feces Sarkar, A Tiwari, A Bhasin, P. S Mitra, M. (2011). "Pharmacological ; Pharmaceutical Profile of Gliclazide: A Review Journal of Applied Pharmaceutical Science 1(9): 11-19, Zayed, M F. Nour El-Dien, et al. (2010). "Mass spectra of gliclazide drug at various ion sources temperature: Its thermal behavior ; molecular orbital calc

473. excretion of 7-alpha-OH-gliclazide into hepatic vein
   7-alpha-OH-gliclazide [cytosol] ⇌ 7-alpha-OH-gliclazide [extracellular space]
   Evidence: PMID 8825191

474. oxidation of gliclazide to 7-alpha-OH-gliclazide in hepatocytes
   Oxygen + H+ + NADPH + Gliclazide → H2O + NADP+ + 7-alpha-OH-gliclazide  (endoplasmic reticulum)
   Evidence: PMID 18204476, 1794262, 17517049, 8825191, 3984386
   Note: Gliclazide is extensively metabolized in the liver (Davis et al 2000) to at least eight identified metabolites (Oida et al 1985; Campbell et al 1991; Taylor et al 1996). Tolylmethyl hydroxylation (to form methyl-hydroxy-gliclazide) followed by oxidation to the corresponding carboxylic acid (to form carboxygliclazide) is the major metabolic pathway of gliclazide. Gliclazide is extensively metabolised to at least 8 identified metabolites by three major metabolic routes: (a) oxidation of the tolyl group to carboxylic acid; (b) hydroxylation of the azabicyclo-octyl moiety; ; (c) glucuronidation.

475. 7AHGLZitr
   7-alpha-OH-gliclazide [endoplasmic reticulum] ⇌ 7-alpha-OH-gliclazide [cytosol]

476. excretion of 7-beta-OH-gliclazide into bile
   H2O [cytosol] + ATP [cytosol] + 7-beta-OH-gliclazide [cytosol] → H+ [cytosol] + ADP [cytosol] + Orthophosphate [cytosol] + 7-beta-OH-gliclazide [extracellular space]
   Evidence: PMID 1794262
   Note: Gliclazide is extensively metabolized by the liver; its metabolites are excreted in both urine (60-70%) ; feces (10-20%). Gliclazide undergoes extensive hepatic metabolic biotransformation to give seven inactive metabolites. These metabolites are excreted in urine ; feces Sarkar, A Tiwari, A Bhasin, P. S Mitra, M. (2011). "Pharmacological ; Pharmaceutical Profile of Gliclazide: A Review Journal of Applied Pharmaceutical Science 1(9): 11-19, Zayed, M F. Nour El-Dien, et al. (2010). "Mass spectra of gliclazide drug at various ion sources temperature: Its thermal behavior ; molecular orbital calc

477. excretion of 7-beta-OH-gliclazide into hepatic vein
   7-beta-OH-gliclazide [cytosol] ⇌ 7-beta-OH-gliclazide [extracellular space]
   Evidence: PMID 8825191

478. excretion of 7-beta-OH-gliclazide-glucuronide into bile
   H2O [cytosol] + ATP [cytosol] + 7-beta-OH-gliclazide-glucuronide [cytosol] → H+ [cytosol] + ADP [cytosol] + Orthophosphate [cytosol] + 7-beta-OH-gliclazide-glucuronide [extracellular space]
   Evidence: PMID 1794262
   Note: Gliclazide is extensively metabolized by the liver; its metabolites are excreted in both urine (60-70%) ; feces (10-20%). Gliclazide undergoes extensive hepatic metabolic biotransformation to give seven inactive metabolites. These metabolites are excreted in urine ; feces Sarkar, A Tiwari, A Bhasin, P. S Mitra, M. (2011). "Pharmacological ; Pharmaceutical Profile of Gliclazide: A Review Journal of Applied Pharmaceutical Science 1(9): 11-19, Zayed, M F. Nour El-Dien, et al. (2010). "Mass spectra of gliclazide drug at various ion sources temperature: Its thermal behavior ; molecular orbital calc

479. excretion of 7-beta-OH-gliclazide-glucuronide into hepatic vein
   7-beta-OH-gliclazide-glucuronide [cytosol] ⇌ 7-beta-OH-gliclazide-glucuronide [extracellular space]
   Evidence: PMID 8825191

480. glucuronidation of 7-beta-OH-gliclazide-glucuronide in hepatocytes
   Uridine-5'-Diphosphate-Glucuronate + 7-beta-OH-gliclazide → H+ + Uridine Diphosphate + 7-beta-OH-gliclazide-glucuronide  (endoplasmic reticulum)
   Evidence: PMID 3984386

481. 7BHGLZGLCitr
   7-beta-OH-gliclazide-glucuronide [endoplasmic reticulum] ⇌ 7-beta-OH-gliclazide-glucuronide [cytosol]

482. oxidation of gliclazide to 7-beta-OH-gliclazide in hepatocytes, EC 1.14.13.-, 1.14.14.1
   Oxygen + H+ + NADPH + Gliclazide → H2O + NADP+ + 7-beta-OH-gliclazide  (endoplasmic reticulum)
   Genes: G_1557__46__1 [CYP2C19] or G_1558__46__1 [CYP2C8] or G_1559__46__1 [CYP2C9]
   Evidence: PMID 18204476, 1794262, 17517049, 8825191, 3984386
   Note: Gliclazide is extensively metabolized in the liver (Davis et al 2000) to at least eight identified metabolites (Oida et al 1985; Campbell et al 1991; Taylor et al 1996). Tolylmethyl hydroxylation (to form methyl-hydroxy-gliclazide) followed by oxidation to the corresponding carboxylic acid (to form carboxygliclazide) is the major metabolic pathway of gliclazide. Gliclazide is extensively metabolised to at least 8 identified metabolites by three major metabolic routes: (a) oxidation of the tolyl group to carboxylic acid; (b) hydroxylation of the azabicyclo-octyl moiety; ; (c) glucuronidation.

483. 7BHGLZitr
   7-beta-OH-gliclazide [endoplasmic reticulum] ⇌ 7-beta-OH-gliclazide [cytosol]

484. efflux of acetaminophen by P-gp from the enterocytes into lumen, EC 3.6.3.44
   H2O [cytosol] + ATP [cytosol] + acetaminophen/paracetamol [cytosol] → H+ [cytosol] + ADP [cytosol] + Orthophosphate [cytosol] + acetaminophen/paracetamol [extracellular space]
   Genes: G_5243__46__1 [ABCB1]
   Evidence: PMID 16930294, 20955690
   Note: Manov et al concluded that acetaminophen is a P-glycoprotein substrate ; P-glycoprotein is involved in acetaminophen transport ; toxicity in HepG2 ; Hep3B cells.

485. uptake of acetaminophen by enterocytes
   acetaminophen/paracetamol [extracellular space] ⇌ acetaminophen/paracetamol [cytosol]
   Evidence: PMID 8165189, 34689
   Note: In rabbits, it is absorbed passively from the small intestine. In rats, suggest that the uptake of paracetamol is by a passive transport process ; confirm the efficiency of paracetamol absorption observed indirectly by others Graham, G. ; M. Hicks (2004). Pharmacokinetics ; Metabolism of Paracetamol (Acetaminophen). Aspirin ; Related Drugs, CRC Press.

486. ACMPitr
   acetaminophen/paracetamol [cytosol] ⇌ acetaminophen/paracetamol [endoplasmic reticulum]

487. glucuronidation of acetaminophen in hepatocytes, EC 2.4.1.17
   Uridine-5'-Diphosphate-Glucuronate + acetaminophen/paracetamol → H+ + Uridine Diphosphate + Acetaminophen glucuronide  (endoplasmic reticulum)
   Genes: G_54600__46__1 [UGT1A9] or G_54578__46__1 [UGT1A6] or G_54658__46__1 [UGT1A1]
   Evidence: PMID 11714888, 11215692

488. ACMPGLUitr
   Acetaminophen glucuronide [endoplasmic reticulum] ⇌ Acetaminophen glucuronide [cytosol]

489. efflux of acetaminophen-glucuronide-conjugate from enterocytes into portal blood
   H2O [cytosol] + ATP [cytosol] + Acetaminophen glucuronide [cytosol] → H+ [cytosol] + ADP [cytosol] + Orthophosphate [cytosol] + Acetaminophen glucuronide [extracellular space]
   Genes: G_8714__46__1 [ABCC3]
   Note: ABCC3 at the basolateral surface aids in efflux of acetaminophen derivatives into the portal blood for uptake into the hepatocytes Russel, F. G. M. (2010). Transporters: Importance in Drug Absorption, Distribution, ; Removal. Enzyme- ; Transporter-Based Drug-Drug Interactions. K. S. Pang, A. D. Rodrigues ; R. M. Peter, Springer New York: 27-49.

490. uptake of acetaminophen-glucuronide-conjugate by the hepatocytes
   H2O [cytosol] + ATP [cytosol] + Acetaminophen glucuronide [extracellular space] → H+ [cytosol] + ADP [cytosol] + Orthophosphate [cytosol] + Acetaminophen glucuronide [cytosol]
   Genes: G_8714__46__1 [ABCC3]
   Note: ABCC3 at the sinusoidal surface of hepatocytes, aid in uptake of acetaminophen derivatives from the portal blood into the hepatocytes Russel, F. G. M. (2010). Transporters: Importance in Drug Absorption, Distribution, ; Removal. Enzyme- ; Transporter-Based Drug-Drug Interactions. K. S. Pang, A. D. Rodrigues ; R. M. Peter, Springer New York: 27-49.

491. NAPQIhr
   Oxygen + H+ + NADPH + acetaminophen/paracetamol → H2O + NADP+ + NAPQI  (endoplasmic reticulum)

492. uptake of acetaminophen by the hepatocytes
   H2O [cytosol] + ATP [cytosol] + acetaminophen/paracetamol [extracellular space] → H+ [cytosol] + ADP [cytosol] + Orthophosphate [cytosol] + acetaminophen/paracetamol [cytosol]
   Genes: G_8714__46__1 [ABCC3]
   Note: ABCC3 at the sinusoidal surface of hepatocytes, aid in uptake of acetaminophen derivatives from the portal blood into the hepatocytes Russel, F. G. M. (2010). Transporters: Importance in Drug Absorption, Distribution, ; Removal. Enzyme- ; Transporter-Based Drug-Drug Interactions. K. S. Pang, A. D. Rodrigues ; R. M. Peter, Springer New York: 27-49.

493. uptake of acetaminophen-glutathione-conjugate into the enterocytes
   acetaminophen-glutathione-conjugate [extracellular space] ⇌ acetaminophen-glutathione-conjugate [cytosol]
   Evidence: PMID 533560

494. efflux of acetaminophen-glutathione-conjugate from enterocytes into portal blood
   H2O [cytosol] + ATP [cytosol] + acetaminophen-glutathione-conjugate [cytosol] → H+ [cytosol] + ADP [cytosol] + Orthophosphate [cytosol] + acetaminophen-glutathione-conjugate [extracellular space]
   Genes: G_8714__46__1 [ABCC3]
   Note: ABCC3 at the basolateral surface aids in efflux of acetaminophen derivatives into the portal blood for uptake into the hepatocytes Russel, F. G. M. (2010). Transporters: Importance in Drug Absorption, Distribution, ; Removal. Enzyme- ; Transporter-Based Drug-Drug Interactions. K. S. Pang, A. D. Rodrigues ; R. M. Peter, Springer New York: 27-49.

495. uptake of acetaminophen-glutathione-conjugate by the hepatocytes
   H2O [cytosol] + ATP [cytosol] + acetaminophen-glutathione-conjugate [extracellular space] → H+ [cytosol] + ADP [cytosol] + Orthophosphate [cytosol] + acetaminophen-glutathione-conjugate [cytosol]
   Genes: G_8714__46__1 [ABCC3]
   Note: ABCC3 at the sinusoidal surface of hepatocytes, aid in uptake of acetaminophen derivatives from the portal blood into the hepatocytes Russel, F. G. M. (2010). Transporters: Importance in Drug Absorption, Distribution, ; Removal. Enzyme- ; Transporter-Based Drug-Drug Interactions. K. S. Pang, A. D. Rodrigues ; R. M. Peter, Springer New York: 27-49.

496. ACMPGLUTitr
   acetaminophen-glutathione-conjugate [cytosol] ⇌ acetaminophen-glutathione-conjugate [endoplasmic reticulum]

497. ACMPGLUTTRsc
   acetaminophen-glutathione-conjugate → L-Glutamate + cysteine-conjugate-acetaminophen + Glycine  (endoplasmic reticulum)

498. CYSACMPitr
   cysteine-conjugate-acetaminophen [endoplasmic reticulum] ⇌ cysteine-conjugate-acetaminophen [cytosol]

499. acetylation of cysteine-conjugate-acetaminophen in hepatocytes
   Acetyl Coenzyme A + cysteine-conjugate-acetaminophen → H+ + CoA + acetaminophen-mercapturate-conjugate/N-acetyl-cysteine-acetaminophen  (cytosol)
   Evidence: PMID 11215692